One subsystem of Oscillatoria_sp__PCC_10802_net_KBase_model (jackmeersman/ComputationalBiologyResearch), a genome-scale metabolic model of Kamptonema formosum PCC 10802: 16 reactions and 18 genes.
The model file names no subsystems; reactions are grouped by the subsystem or pathway that their identifiers have in BiGG, VMH, KEGG or MetaCyc, so a group may be only a fragment of its pathway.

1. 5-Amino-2-oxopentanoate:2-oxoglutarate aminotransferase, EC 2.6.1.9
   2-Oxoglutarate + L-histidinol-phosphate ⇌ L-Glutamate + imidazole acetol-phosphate  (cytosol_0)
   Genes: kb|g.30872.CDS.5856

2. N-Formimino-L-glutamate formiminohydrolase, EC 3.5.3.8
   L-Glutamate + Formamide → H2O + N-Formimino-L-glutamate  (cytosol_0)
   Genes: kb|g.30872.CDS.5157

3. 5-Formiminotetrahydrofolate:L-glutamate N-formiminotransferase, EC 2.1.2.5
   L-Glutamate + 5-Formiminotetrahydrofolate ⇌ Tetrahydrofolate + N-Formimino-L-glutamate  (cytosol_0)
   Genes: kb|g.30872.CDS.2793

4. 1 5 phospho D ribosyl ATP diphosphate phospho alpha D ribosyl transferase, EC 2.4.2.17
   ATP + PRPP → PPi + H+ + Phosphoribosyl-ATP  (cytosol_0)
   Genes: ((kb|g.30872.CDS.2120)) or ((kb|g.30872.CDS.9411))

5. Phosphoribosyl-ATP pyrophosphohydrolase, EC 3.6.1.31
   H2O + Phosphoribosyl-ATP → PPi + 2 H+ + Phosphoribosyl-AMP  (cytosol_0)
   Genes: (kb|g.30872.CDS.7358 or kb|g.30872.CDS.7628) and (kb|g.30872.CDS.7628 or kb|g.30872.CDS.7358)

6. 1-(5-phospho-D-ribosyl)-AMP 1,6-hydrolase, EC 3.5.4.19
   H2O + Phosphoribosyl-AMP ⇌ phosphoribosylformiminoaicar-phosphate  (cytosol_0)
   Genes: (kb|g.30872.CDS.7628 or kb|g.30872.CDS.7358) and (kb|g.30872.CDS.7358 or kb|g.30872.CDS.7628)

7. N 5 Phospho D ribosylformimino 5 amino 1 5 phospho D ribosyl 4 imidazolecarboxamide ketol isomerase, EC 5.3.1.16
   H+ + phosphoribosylformiminoaicar-phosphate ⇌ phosphoribulosylformimino-AICAR-phosphate  (cytosol_0)
   Genes: kb|g.30872.CDS.9555

8. Imidazole-glycerol-3-phosphate synthase, EC 2.4.2.-, 4.1.3.-, 4.3.2.10
   L-Glutamine + phosphoribulosylformimino-AICAR-phosphate → L-Glutamate + 2 H+ + D-erythro-imidazol-glycerol-phosphate + AICAR  (cytosol_0)
   Genes: (kb|g.30872.CDS.7149) and (kb|g.30872.CDS.2771)

9. D-erythro-1-(Imidazol-4-yl)glycerol 3-phosphate hydro-lyase, EC 4.2.1.19
   D-erythro-imidazol-glycerol-phosphate → H2O + imidazole acetol-phosphate  (cytosol_0)
   Genes: kb|g.30872.CDS.5829

10. L-Histidinol-phosphate phosphohydrolase, EC 3.1.3.15
   H2O + L-histidinol-phosphate → Phosphate + L-Histidinol  (cytosol_0)
   Genes: kb|g.30872.CDS.3495

11. L-Histidinol:NAD+ oxidoreductase, EC 1.1.1.23
   NAD + L-Histidinol ⇌ NADH + H+ + L-Histidinal  (cytosol_0)
   Genes: ((kb|g.30872.CDS.1467)) or ((kb|g.30872.CDS.1467))

12. L-Histidinal:NAD+ oxidoreductase, EC 1.1.1.23
   H2O + NAD + L-Histidinal → NADH + 2 H+ + L-Histidine  (cytosol_0)
   Genes: ((kb|g.30872.CDS.1467)) or ((kb|g.30872.CDS.1467))

13. L histidine ammonia lyase urocanate forming, EC 4.3.1.3
   L-Histidine → NH3 + Urocanate  (cytosol_0)
   Genes: kb|g.30872.CDS.7487

14. L histidine carboxy lyase histamine forming, EC 4.1.1.22, 4.1.1.28
   H+ + L-Histidine ⇌ CO2 + Histamine  (cytosol_0)
   Genes: kb|g.30872.CDS.5623

15. N-Formyl-L-aspartate amidohydrolase, EC 3.5.1.15, 3.5.1.8
   H2O + N-Formyl-L-aspartate ⇌ L-Aspartate + Formate  (cytosol_0)
   Genes: kb|g.30872.CDS.7020

16. Imidazole acetaldehyde:NAD+ oxidoreductase, EC 1.2.1.3
   H2O + NAD + Imidazole acetaldehyde → NADH + 2 H+ + 4-Imidazoleacetate  (cytosol_0)
   Genes: kb|g.30872.CDS.7868 or kb|g.30872.CDS.8770

Subsystem: Histidine metabolism